Ubiquinone and other terpenoid-quinone biosynthesis in an organism or community that the file does not name
Subsystem of universal_model_io (krotlkpt/D_glgC_FBA), a genome-scale metabolic model of an organism or community that the file does not name. It holds 3 reactions.
The model file names no subsystems; reactions are grouped by the subsystem or pathway that their identifiers have in BiGG, VMH, KEGG or MetaCyc, so a group may be only a fragment of its pathway.

reaction | equation | compartment | EC | gene rule | PMID
OPP: R05611 | All-trans-Heptaprenyl diphosphate + Isopentenyl diphosphate => All-trans-Octaprenyl diphosphate + Diphosphate | cytosol | - | - | -
2S6HCCi: 2 succinyl 6 hydroxy 2 4 cyclohexadiene 1 carboxylate synthase | 2-Oxoglutarate + H+ + Isochorismate => 2-Succinyl-6-hydroxy-2,4-cyclohexadiene-1-carboxylate + CO2 + Pyruvate | cytosol | 2.2.1.9, 2.5.1.64, 4.1.1.71 | - | -
AMMQLT8_2 | 2-Demethylmenaquinol 8 + S-Adenosyl-L-methionine => S-Adenosyl-L-homocysteine + 3 H+ + Menaquinone 8 | cytosol | - | - | -